Terpenoid backbone biosynthesis in Saccharomyces cerevisiae S288C
Subsystem of Model Exported from COBRA Toolbox (hongzhonglu/yeast_GEM_multi_omics_analysis), a genome-scale metabolic model of Saccharomyces cerevisiae S288C. It holds 21 reactions and 10 genes.

1. cis-prenyltransferase step 01 (r_0281)
   farnesyl diphosphate + isopentenyl diphosphate => diphosphate + geranylgeranyl diphosphate  (cytoplasm)
   Genes: RER2 or SRT1

2. cis-prenyltransferase step 03 (r_0283)
   isopentenyl diphosphate + pentaprenyl diphosphate => diphosphate + hexaprenyl diphosphate  (cytoplasm)
   Genes: RER2 or SRT1

3. cis-prenyltransferase step 04 (r_0284)
   hexaprenyl diphosphate + isopentenyl diphosphate => diphosphate + heptaprenyl diphosphate  (cytoplasm)
   Genes: RER2 or SRT1

4. cis-prenyltransferase step 05 (r_0285)
   heptaprenyl diphosphate + isopentenyl diphosphate => diphosphate + octaprenyl diphosphate  (cytoplasm)
   Genes: RER2 or SRT1

5. cis-prenyltransferase step 06 (r_0286)
   isopentenyl diphosphate + octaprenyl diphosphate => diphosphate + nonaprenyl diphosphate  (cytoplasm)
   Genes: RER2 or SRT1

6. cis-prenyltransferase step 07 (r_0287)
   isopentenyl diphosphate + nonaprenyl diphosphate => decaprenyl diphosphate + diphosphate  (cytoplasm)
   Genes: RER2 or SRT1

7. cis-prenyltransferase step 08 (r_0288)
   decaprenyl diphosphate + isopentenyl diphosphate => diphosphate + undecaprenyl diphosphate  (cytoplasm)
   Genes: RER2 or SRT1

8. cis-prenyltransferase step 09 (r_0289)
   isopentenyl diphosphate + undecaprenyl diphosphate => diphosphate + dodecaprenyl diphosphate  (cytoplasm)
   Genes: RER2 or SRT1

9. cis-prenyltransferase step 10 (r_0290)
   dodecaprenyl diphosphate + isopentenyl diphosphate => diphosphate + tridecaprenyl diphosphate  (cytoplasm)
   Genes: RER2 or SRT1

10. cis-prenyltransferase step 11 (r_0291)
   isopentenyl diphosphate + tridecaprenyl diphosphate => diphosphate + tetradecaprenyl diphosphate  (cytoplasm)
   Genes: RER2 or SRT1

11. cis-prenyltransferase step 12 (r_0292)
   isopentenyl diphosphate + tetradecaprenyl diphosphate => diphosphate + pentadecaprenyl diphosphate  (cytoplasm)
   Genes: RER2 or SRT1

12. cis-prenyltransferase step 13 (r_0293)
   isopentenyl diphosphate + pentadecaprenyl diphosphate => diphosphate + hexadecaprenyl diphosphate  (cytoplasm)
   Genes: RER2 or SRT1

13. hydroxymethylglutaryl CoA synthase (r_0559)
   acetoacetyl-CoA + acetyl-CoA + H2O => 3-hydroxy-3-methylglutaryl-CoA + CoA + H+  (cytoplasm)
   Genes: ERG13
   Note: alternative MetaNetX ID MNXR100660 (PR #220)

14. hydroxymethylglutaryl CoA reductase (r_0558)
   3-hydroxy-3-methylglutaryl-CoA + 2 H+ + 2 NADPH => (R)-mevalonate + CoA + 2 NADP(+)  (cytoplasm)
   Genes: HMG2 or HMG1
   Note: alternative MetaNetX ID MNXR100659 (PR #220)

15. mevalonate kinase (atp) (r_0735)
   (R)-mevalonate + ATP => (R)-5-phosphomevalonic acid + ADP + H+  (cytoplasm)
   Genes: ERG12

16. phosphomevalonate kinase (r_0904)
   (R)-5-phosphomevalonic acid + ATP => (R)-5-diphosphomevalonic acid + ADP  (cytoplasm)
   Genes: ERG8

17. mevalonate pyrophoshate decarboxylase (r_0739)
   (R)-5-diphosphomevalonic acid + ATP => ADP + CO2 + isopentenyl diphosphate + phosphate  (cytoplasm)
   Genes: MVD1

18. dimethylallyltranstransferase (r_0355)
   isopentenyl diphosphate + prenyl diphosphate(3-) => diphosphate + geranyl diphosphate  (cytoplasm)
   Genes: ERG20

19. geranyltranstransferase (r_0462)
   geranyl diphosphate + isopentenyl diphosphate => farnesyl diphosphate + diphosphate  (cytoplasm)
   Genes: ERG20

20. isopentenyl-diphosphate D-isomerase (r_0667)
   isopentenyl diphosphate <=> prenyl diphosphate(3-)  (cytoplasm)
   Genes: IDI1

21. hydroxymethylglutaryl CoA synthase (r_0560)
   acetoacetyl-CoA + acetyl-CoA + H2O => 3-hydroxy-3-methylglutaryl-CoA + CoA + H+  (cytoplasm)
   Genes: ERG13

Genes: RER2, SRT1, ERG20, HMG2, HMG1, ERG13, IDI1, ERG12, MVD1, ERG8